One subsystem of metaCycRxns (SysBioChalmers/RAVEN), a genome-scale metabolic model of an organism or community that the file does not name: 4 reactions.

1. S-Adenosyl-L-methionine carboxy-lyase, EC 4.1.1.50
   H+ + S-Adenosyl-L-methionine => CO2 + S-Adenosylmethioninamine

2. S-adenosyl 3-(methylthio)propylamine:agmatine 3-aminopropyltransferase, EC 2.5.1.104
   Agmatine + S-Adenosylmethioninamine => 5-Methylthioadenosine + 3-azaniumylpropyl-[4-(diaminomethylideneazaniumyl)butyl]azanium + H+
   Evidence: PMID 20675472, 15983049

3. N1-aminopropylagmatine amidinohydrolase, EC 3.5.3.24
   3-azaniumylpropyl-[4-(diaminomethylideneazaniumyl)butyl]azanium + H2O => Spermidine + Urea
   Evidence: PMID 20675472, 15983049

4. L-Arginine carboxy-lyase, EC 4.1.1.19
   L-Arginine + H+ <=> Agmatine + CO2

Subsystem: spermidine biosynthesis III